One subsystem of Generated by getModelFromHomology using iTO977 and KEGG (ModelSEED/ModelSEEDDatabase), a genome-scale metabolic model of an organism or community that the file does not name: 6 reactions.

reaction | equation | compartment | EC | gene rule | PMID
Fructose-1,6-bisphosphatase | beta-D-fructofuranose 1,6-bisphosphate → phosphate + beta-D-fructofuranose 6-phosphate | cytoplasm | 3.1.3.11 | - | -
Isocitrate lyase | isocitrate → glyoxylate + succinate | cytoplasm | 4.1.3.1 | - | -
Malate synthase 2, glyoxysomal | acetyl-CoA + glyoxylate → coenzyme A + malate | cytoplasm | 2.3.3.9 | - | -
NAD-dependent malic enzyme, mitochondrial | NADP(+) + malate → NADPH + CO2 + pyruvate | mitochondrion | 1.1.1.38 | - | -
Pyruvate carboxylase 1 | ATP + CO2 + pyruvate → ADP + phosphate + oxaloacetate | cytoplasm | 6.4.1.1 | - | -
Phosphoenolpyruvate carboxykinase [ATP] | ATP + oxaloacetate → ADP + CO2 + phosphoenolpyruvate | cytoplasm | 4.1.1.49 | - | -

Subsystem: Anaplerotic reactions